# Cardiolipin Biosynthesis CL(18:1(9Z)/20:3(11Z,14Z,17Z)/22:5(7Z,10Z,13Z,16Z,19Z)/18:0) (SMP0215510)

Organism: Homo sapiens
Category: Metabolic

## Summary
Cardiolipin (CL) is an important component of the inner mitochondrial membrane where it constitutes about 20% of the total lipid composition. It is essential for the optimal function of numerous enzymes that are involved in mitochondrial energy metabolism (Wikipedia). Cardiolipin biosynthesis occurs mainly in the mitochondria, but there also exists an alternative synthesis route for CDP-diacylglycerol that takes place in the endoplasmic reticulum. This second route may supplement this pathway. All membrane-localized enzymes are coloured dark green in the image. First, dihydroxyacetone phosphate (or glycerone phosphate) from glycolysis is used by the cytosolic enzyme glycerol-3-phosphate dehydrogenase [NAD(+)] to synthesize sn-glycerol 3-phosphate. Second, the mitochondrial outer membrane enzyme glycerol-3-phosphate acyltransferase esterifies an acyl-group to the sn-1 position of sn-glycerol 3-phosphate to form 1-acyl-sn-glycerol 3-phosphate (lysophosphatidic acid or LPA). Third, the enzyme 1-acyl-sn-glycerol-3-phosphate acyltransferase converts LPA into phosphatidic acid (PA or 1,2-diacyl-sn-glycerol 3-phosphate) by esterifying an acyl-group to the sn-2 position of the glycerol backbone. PA is then transferred to the inner mitochondrial membrane to continue cardiolipin synthesis. Fourth, magnesium-dependent phosphatidate cytidylyltransferase catalyzes the conversion of PA into CDP-diacylglycerol. Fifth, CDP-diacylglycerol--glycerol-3-phosphate 3-phosphatidyltransferase synthesizes phosphatidylglycerophosphate (PGP). Sixth, phosphatidylglycerophosphatase and protein-tyrosine phosphatase dephosphorylates PGP to form phosphatidylglycerol (PG). Last, cardiolipin synthase catalyzes the synthesis of cardiolipin by transferring a phosphatidyl group from a second CDP-diacylglycerol to PG. It requires a divalent metal cation cofactor.

## Reactions among these elements
1. Dihydroxyacetone phosphate + NADH => Glycerol 3-phosphate + NAD; catalysed by Glycerol-3-phosphate dehydrogenase [NAD(+)], cytoplasmic (GPD1)
2. Oleoyl-CoA + Glycerol 3-phosphate => Coenzyme A + LysoPA(18:1(9Z)/0:0); catalysed by Glycerol-3-phosphate acyltransferase (GPAM), glycerol-3-phosphate acyltransferase

## Proteins
Glycerol-3-phosphate dehydrogenase [NAD(+)], cytoplasmic (GPD1, P21695); 1-Acyl-sn-glycerol-3-phosphate acyltransferase epsilon (AGPAT5, Q9NUQ2); Phosphatidate cytidylyltransferase 2 (CDS2, O95674); CDP-diacylglycerol--glycerol-3-phosphate 3-phosphatidyltransferase, mitochondrial (PGS1, Q32NB8); Phosphatidylglycerophosphatase and protein-tyrosine phosphatase 1 (PTPMT1, Q8WUK0); Cardiolipin synthase (CRLS1, Q9UJA2); Glycerol-3-phosphate acyltransferase

## Genes in the diagram
GPAM

## Metabolites
CDP-DG(22:5(7Z,10Z,13Z,16Z,19Z)/18:0); Coenzyme A; Cytidine monophosphate; Cytidine triphosphate; Dihydroxyacetone phosphate; Eicosatrienoyl-CoA; Glycerol 3-phosphate; Hydrogen Ion; LysoPA(18:1(9Z)/0:0); NAD; NADH; Oleoyl-CoA; PG(16:0/16:0); Phosphate; Pyrophosphate; Water

## References
PMID 16678169, PMID 21173190, PMID 22409430, PMID 18238778, PMID 16460752, PMID 24549054, PMID 7772607, PMID 14702039, PMID 17974005